One subsystem of 334413.6 (emmamglass/PATHGENN), a genome-scale metabolic model of Finegoldia magna ATCC 29328: 4 reactions and 11 genes.
The model file names no subsystems; reactions are grouped by the subsystem or pathway that their identifiers have in BiGG, VMH, KEGG or MetaCyc, so a group may be only a fragment of its pathway.
Gene identifiers with a prefix, such as fma:FMG_0288, appear to be sequence matches in KEGG and can belong to other species.

reaction | equation | compartment | EC | gene rule | PMID
Phosphoglycolate Phosphatase, Glyoxysomal | 2-Phosphoglycolate + H2O → Glycolate + Phosphate | cytosol | 3.1.3.18 | fma:FMG_0288 or fma:FMG_1246 | -
Glycolate dehydrogenase (NAD) | NAD + Glycolate ⇌ Glyoxalate + NADH + H+ | cytosol | 1.1.1.26, 1.1.1.29, 1.1.99.14 | fma:FMG_0407 | -
Aminomethyltransferase | NAD + Glycine + Tetrahydrofolate ⇌ NADH + CO2 + NH3 + 5-10-Methylenetetrahydrofolate | cytosol | 1.4.4.2, 1.8.1.4, 2.1.2.10 | fma:FMG_0462 or fma:FMG_0463 or fma:FMG_0465 or fma:FMG_0466 or fma:FMG_0464 | -
Nad+ Oxidoreductase | NAD + Formate → NADH + CO2 | cytosol | 1.17.1.9, 1.2.1.2 | mkc:kam1_1224 or emx:FKV68_19035 or mff:MFFC18_30690 | -

Subsystem: Glyoxylate and dicarboxylate metabolism